Metabolic pathways - Paenibacillus albus (part 5 of 8)
KEGG pathway palb01100
Organism: Paenibacillus albus (Prokaryotes > Bacteria > Bacilli > Paenibacillus)
Genes are placed on KEGG's reference pathway by orthology. The organism may not use every step.

## Acylglycerol degradation (module M00098, partly present)
1. Triacylglycerol <=> 1,2-Diacyl-sn-glycerol. Triacylglycerol + H2O <=> 1,2-Diacyl-sn-glycerol + Fatty acid (R02250, EC 3.1.1.3). Catalysed by triacylglycerol lipase: EJC50_08610.
2. 1,2-Diacyl-sn-glycerol <=> 1-Acylglycerol. 1,2-Diacyl-sn-glycerol + H2O <=> 1-Acylglycerol + Fatty acid (R02687, EC 3.1.1.3). Catalysed by triacylglycerol lipase: EJC50_08610.
3. 1-Acylglycerol <=> Glycerol. Reaction R01351. No gene is listed for this step.

## Glycogen degradation, glycogen => glucose-6P (module M00855, partly present)
1. Starch <=> D-Glucose 1-phosphate. Starch + Orthophosphate <=> Amylose + D-Glucose 1-phosphate (R02111, EC 2.4.1.1). Catalysed by glycogen phosphorylase: glgP (EJC50_17700).
2. D-Glucose 1-phosphate <=> D-Glucose 6-phosphate (R08639, EC 5.4.2.2). Catalysed by phosphoglucomutase: EJC50_01825.

## Guanine ribonucleotide degradation, GMP => Urate (module M00959, partly present)
1. GMP <=> Guanosine. GMP + H2O <=> Guanosine + Orthophosphate (R01227, EC 3.1.3.5). Catalysed by 5'-nucleotidase: EJC50_29920; 2',3'-cyclic-nucleotide 2'-phosphodiesterase / 3'-nucleotidase / 5'-nucleotidase: EJC50_11055.
2. Guanosine <=> Guanine. Guanosine + Orthophosphate <=> Guanine + alpha-D-Ribose 1-phosphate (R02147, EC 2.4.2.1). Catalysed by purine-nucleoside phosphorylase: EJC50_14100; purine-nucleoside/S-methyl-5'-thioadenosine phosphorylase / adenosine deaminase: pgeF; purine/pyrimidine-nucleoside phosphorylase: EJC50_27320.
3. Guanine <=> Xanthine. Reaction R01676. No gene is listed for this step.
4. Xanthine <=> Urate. Reaction R02103 or R02107. No gene is listed for this step.

## Further reactions
* (S)-3-Hydroxyhexadecanoyl-CoA <=> 3-Oxopalmitoyl-CoA. (S)-3-Hydroxyhexadecanoyl-CoA + NAD+ <=> 3-Oxopalmitoyl-CoA + NADH + H+ (R04737, EC 1.1.1.35). Catalysed by 3-hydroxyacyl-CoA dehydrogenase: EJC50_07060.
* 3-Oxopalmitoyl-CoA <=> Tetradecanoyl-CoA + Acetyl-CoA. Tetradecanoyl-CoA + Acetyl-CoA <=> CoA + 3-Oxopalmitoyl-CoA (R03991, EC 2.3.1.16). Catalysed by acetyl-CoA acyltransferase: EJC50_07065.
* (S)-3-Hydroxytetradecanoyl-CoA <=> 3-Oxotetradecanoyl-CoA. (S)-3-Hydroxytetradecanoyl-CoA + NAD+ <=> 3-Oxotetradecanoyl-CoA + NADH (R04739, EC 1.1.1.35). Catalysed by 3-hydroxyacyl-CoA dehydrogenase: EJC50_07060.
* 3-Oxotetradecanoyl-CoA <=> Lauroyl-CoA + Acetyl-CoA. Lauroyl-CoA + Acetyl-CoA <=> CoA + 3-Oxotetradecanoyl-CoA (R03858, EC 2.3.1.16). Catalysed by acetyl-CoA acyltransferase: EJC50_07065.
* (S)-3-Hydroxydodecanoyl-CoA <=> 3-Oxododecanoyl-CoA. (S)-3-Hydroxydodecanoyl-CoA + NAD+ <=> 3-Oxododecanoyl-CoA + NADH + H+ (R04741, EC 1.1.1.35). Catalysed by 3-hydroxyacyl-CoA dehydrogenase: EJC50_07060.
* 3-Oxododecanoyl-CoA <=> Decanoyl-CoA + Acetyl-CoA. Decanoyl-CoA + Acetyl-CoA <=> CoA + 3-Oxododecanoyl-CoA (R04742, EC 2.3.1.16). Catalysed by acetyl-CoA acyltransferase: EJC50_07065.
* (S)-Hydroxydecanoyl-CoA <=> 3-Oxodecanoyl-CoA. (S)-Hydroxydecanoyl-CoA + NAD+ <=> 3-Oxodecanoyl-CoA + NADH + H+ (R04743, EC 1.1.1.35). Catalysed by 3-hydroxyacyl-CoA dehydrogenase: EJC50_07060.
* 3-Oxodecanoyl-CoA <=> Octanoyl-CoA + Acetyl-CoA. Octanoyl-CoA + Acetyl-CoA <=> CoA + 3-Oxodecanoyl-CoA (R03778, EC 2.3.1.16). Catalysed by acetyl-CoA acyltransferase: EJC50_07065.
* (S)-3-Hydroxyoctanoyl-CoA <=> 3-Oxooctanoyl-CoA. (S)-3-Hydroxyoctanoyl-CoA + NAD+ <=> 3-Oxooctanoyl-CoA + NADH + H+ (R04745, EC 1.1.1.35). Catalysed by 3-hydroxyacyl-CoA dehydrogenase: EJC50_07060.
* 3-Oxooctanoyl-CoA <=> Hexanoyl-CoA + Acetyl-CoA. Hexanoyl-CoA + Acetyl-CoA <=> CoA + 3-Oxooctanoyl-CoA (R04747, EC 2.3.1.16). Catalysed by acetyl-CoA acyltransferase: EJC50_07065.
* Hexanoyl-CoA <=> trans-Hex-2-enoyl-CoA. Hexanoyl-CoA + FAD <=> trans-Hex-2-enoyl-CoA + FADH2 (R04751, EC 1.3.8.1). Catalysed by butyryl-CoA dehydrogenase: EJC50_08495.
* (S)-Hydroxyhexanoyl-CoA <=> 3-Oxohexanoyl-CoA. (S)-Hydroxyhexanoyl-CoA + NAD+ <=> 3-Oxohexanoyl-CoA + NADH + H+ (R04748, EC 1.1.1.35). Catalysed by 3-hydroxyacyl-CoA dehydrogenase: EJC50_07060.
* 3-Oxohexanoyl-CoA <=> Butanoyl-CoA + Acetyl-CoA. Acetyl-CoA + Butanoyl-CoA <=> CoA + 3-Oxohexanoyl-CoA (R01177, EC 2.3.1.16, 2.3.1.9). Catalysed by acetyl-CoA C-acetyltransferase: EJC50_08500, EJC50_19560; acetyl-CoA acyltransferase: EJC50_07065.
* Butanoyl-CoA <=> Crotonoyl-CoA. Butanoyl-CoA + FAD <=> FADH2 + Crotonoyl-CoA (R01175, EC 1.3.8.1). Catalysed by butyryl-CoA dehydrogenase: EJC50_08495.
* (S)-3-Hydroxybutanoyl-CoA <=> Acetoacetyl-CoA. (S)-3-Hydroxybutanoyl-CoA + NAD+ <=> Acetoacetyl-CoA + NADH + H+ (R01975, EC 1.1.1.35). Catalysed by 3-hydroxyacyl-CoA dehydrogenase: EJC50_07060.
* Acetoacetyl-CoA <=> Acetyl-CoA. 2 Acetyl-CoA <=> CoA + Acetoacetyl-CoA (R00238, EC 2.3.1.16, 2.3.1.9). Catalysed by acetyl-CoA C-acetyltransferase: EJC50_08500, EJC50_19560; acetyl-CoA acyltransferase: EJC50_07065.
* trans,trans-Farnesyl diphosphate <=> Presqualene diphosphate. 2 trans,trans-Farnesyl diphosphate <=> Diphosphate + Presqualene diphosphate (R00702, EC 2.5.1.21). Catalysed by farnesyl-diphosphate farnesyltransferase: EJC50_20545.
* Presqualene diphosphate <=> Squalene. Presqualene diphosphate + NADPH + H+ <=> Diphosphate + Squalene + NADP+ (R02872, EC 2.5.1.21). Catalysed by farnesyl-diphosphate farnesyltransferase: EJC50_20545.
* Catechol <=> 2-Hydroxymuconate semialdehyde. Catechol + Oxygen <=> 2-Hydroxymuconate semialdehyde (R00816, EC 1.13.11.2). Catalysed by catechol 2,3-dioxygenase: EJC50_00295.
* 4-Hydroxy-2-oxopentanoate <=> Pyruvate + Acetaldehyde. Acetaldehyde + Pyruvate <=> 4-Hydroxy-2-oxopentanoate (R00750, EC 4.1.3.39). Catalysed by 4-hydroxy 2-oxovalerate aldolase: EJC50_26675.
* 4-Methylcatechol <=> 2-Hydroxy-5-methyl-cis,cis-muconic semialdehyde. 4-Methylcatechol + Oxygen <=> 2-Hydroxy-5-methyl-cis,cis-muconic semialdehyde (R05295, EC 1.13.11.2). Catalysed by catechol 2,3-dioxygenase: EJC50_00295.
* 3-Oxo-OPC8-CoA <=> OPC6-CoA. OPC6-CoA + Acetyl-CoA <=> CoA + 3-Oxo-OPC8-CoA (R07891, EC 2.3.1.16). Catalysed by acetyl-CoA acyltransferase: EJC50_07065.
* 3-Oxo-OPC6-CoA <=> OPC4-CoA. OPC4-CoA + Acetyl-CoA <=> CoA + 3-Oxo-OPC6-CoA (R07895, EC 2.3.1.16). Catalysed by acetyl-CoA acyltransferase: EJC50_07065.
* 3-Oxo-OPC4-CoA <=> (+)-7-Isojasmonic acid CoA. (+)-7-Isojasmonic acid CoA + Acetyl-CoA <=> CoA + 3-Oxo-OPC4-CoA (R07899, EC 2.3.1.16). Catalysed by acetyl-CoA acyltransferase: EJC50_07065.
* (R)-3-Hydroxybutanoyl-CoA <=> Crotonoyl-CoA. (R)-3-Hydroxybutanoyl-CoA <=> Crotonoyl-CoA + H2O (R03027, EC 4.2.1.55). Catalysed by 3-hydroxybutyryl-CoA dehydratase: EJC50_19550.
* 2-Oxoglutarate <=> L-Glutamate. L-Glutamate + NADP+ + H2O <=> 2-Oxoglutarate + Ammonia + NADPH + H+ (R00248, EC 1.4.1.13, 1.4.1.4). Catalysed by glutamate dehydrogenase (NADP+): EJC50_25720; glutamate synthase (NADPH) large chain: EJC50_10325; glutamate synthase (NADPH) small chain: EJC50_21380.
* trans-Anhydromevalonate 5-phosphate <=> Isopentenyl phosphate. trans-Anhydromevalonate 5-phosphate <=> Isopentenyl phosphate + CO2 (R12895, EC 4.1.1.126). Catalysed by flavin prenyltransferase: EJC50_14420.
* 5-Oxopentanoate <=> Glutarate. 5-Oxopentanoate + NAD+ + H2O <=> Glutarate + NADH + H+ (R02401, EC 1.2.1.20). Catalysed by succinate-semialdehyde dehydrogenase / glutarate-semialdehyde dehydrogenase: EJC50_20210.
* L-2-Aminoadipate <=> 2-Oxoadipate. L-2-Aminoadipate + 2-Oxoglutarate <=> 2-Oxoadipate + L-Glutamate (R01939, EC 2.6.1.39). Catalysed by 2-aminoadipate transaminase: EJC50_11305.
* 2-Phosphoglycolate <=> Glycolate. 2-Phosphoglycolate + H2O <=> Glycolate + Orthophosphate (R01334, EC 3.1.3.18). Catalysed by phosphoglycolate phosphatase: EJC50_05920, EJC50_11545, EJC50_17975, EJC50_28900.
* Glycolate + Oxygen <=> Glyoxylate + Hydrogen peroxide (R00475, EC 1.1.3.15). Catalysed by glycolate dehydrogenase FAD-linked subunit: glcD (EJC50_08905); glycolate dehydrogenase iron-sulfur subunit: EJC50_08910.
* Glyoxylate + L-Glutamate <=> 2-Oxoglutarate + Glycine. Glycine + 2-Oxoglutarate <=> Glyoxylate + L-Glutamate (R00372, EC 2.6.1.-). Catalysed by 2-aminoadipate transaminase: EJC50_11305.
* Glyoxylate <=> Glycine. L-Alanine + Glyoxylate <=> Pyruvate + Glycine (R00369, EC 2.6.1.-). Catalysed by 2-aminoadipate transaminase: EJC50_11305.
* Uridine <=> alpha-D-Ribose 1-phosphate. Uridine + Orthophosphate <=> Uracil + alpha-D-Ribose 1-phosphate (R01876, EC 2.4.2.2, 2.4.2.3). Catalysed by pyrimidine-nucleoside phosphorylase: EJC50_14110; uridine phosphorylase: EJC50_09525; purine/pyrimidine-nucleoside phosphorylase: EJC50_27320.
* Demethylmenaquinol <=> Menaquinol. Demethylmenaquinol + S-Adenosyl-L-methionine <=> Menaquinol + S-Adenosyl-L-homocysteine (R09736, EC 2.1.1.163). Catalysed by demethylmenaquinone methyltransferase / 2-methoxy-6-polyprenyl-1,4-benzoquinol methylase: EJC50_14410.
* 4-Hydroxybenzoate + all-trans-Polyprenyl diphosphate <=> 4-Hydroxy-3-polyprenylbenzoate. all-trans-Polyprenyl diphosphate + 4-Hydroxybenzoate <=> 4-Hydroxy-3-polyprenylbenzoate + Diphosphate (R05000, EC 2.5.1.39). Catalysed by 4-hydroxybenzoate polyprenyltransferase: EJC50_14415.
* 4-Hydroxy-3-polyprenylbenzoate <=> 2-Polyprenylphenol. 2-Polyprenylphenol + CO2 <=> 4-Hydroxy-3-polyprenylbenzoate (R04985, EC 4.1.1.98). Catalysed by flavin prenyltransferase: EJC50_14420.
* 2-Methoxy-6-all-trans-polyprenyl-1,4-benzoquinol <=> 5-Methoxy-2-methyl-3-(all-trans-polyprenyl)benzene-1,4-diol. S-Adenosyl-L-methionine + 2-Methoxy-6-all-trans-polyprenyl-1,4-benzoquinol <=> S-Adenosyl-L-homocysteine + 5-Methoxy-2-methyl-3-(all-trans-polyprenyl)benzene-1,4-diol (R09737, EC 2.1.1.201). Catalysed by demethylmenaquinone methyltransferase / 2-methoxy-6-polyprenyl-1,4-benzoquinol methylase: EJC50_14410.
* Xylitol <=> D-Xylulose. Xylitol + NAD+ <=> D-Xylulose + NADH + H+ (R01896, EC 1.1.1.14). Catalysed by L-iditol 2-dehydrogenase: EJC50_00185, EJC50_17675, EJC50_19490, EJC50_19985.
* D-Xylulose <=> D-Xylulose 5-phosphate. ATP + D-Xylulose <=> ADP + D-Xylulose 5-phosphate (R01639, EC 2.7.1.17). Catalysed by xylulokinase: xylB (EJC50_09700), xylB (EJC50_09930), EJC50_17565.
* trans-Cinnamate <=> cis-3-(3-Carboxyethenyl)-3,5-cyclohexadiene-1,2-diol. trans-Cinnamate + Oxygen + NADH + H+ <=> cis-3-(3-Carboxyethenyl)-3,5-cyclohexadiene-1,2-diol + NAD+ (R06783, EC 1.14.12.19). Catalysed by 3-phenylpropionate/trans-cinnamate dioxygenase ferredoxin component: EJC50_27800.
* (GlcA)2 (GlcN)1 (GlcNAc)1 (S)3 <=> (GlcA)2 (GlcN)1 (GlcNAc)1 (S)2. G13036 + H2O <=> G13037 + Sulfate (R07814, EC 3.10.1.1). Catalysed by N-sulfoglucosamine sulfohydrolase: EJC50_06600.
* (3S)-3-Hydroxyadipyl-CoA <=> 3-Oxoadipyl-CoA. (3S)-3-Hydroxyadipyl-CoA + NAD+ <=> 3-Oxoadipyl-CoA + NADH + H+ (R06941, EC 1.1.1.157). Catalysed by 3-hydroxybutyryl-CoA dehydrogenase: EJC50_08505, EJC50_14695.
* 3-Oxoadipyl-CoA <=> Succinyl-CoA. Succinyl-CoA + Acetyl-CoA <=> CoA + 3-Oxoadipyl-CoA (R00829, EC 2.3.1.16). Catalysed by acetyl-CoA acyltransferase: EJC50_07065.
* L-Leucine <=> 4-Methyl-2-oxopentanoate. L-Leucine + 2-Oxoglutarate <=> 4-Methyl-2-oxopentanoate + L-Glutamate (R01090, EC 2.6.1.42). Catalysed by branched-chain amino acid aminotransferase: EJC50_04765, ilvE.
* 4-Methyl-2-oxopentanoate + Thiamin diphosphate <=> 3-Methyl-1-hydroxybutyl-ThPP + CO2 (R07601, EC 1.2.4.4). Catalysed by 2-oxoisovalerate dehydrogenase E1 component subunit alpha: EJC50_14025; 2-oxoisovalerate dehydrogenase E1 component subunit beta: EJC50_14030.
* 3-Methyl-1-hydroxybutyl-ThPP + Enzyme N6-(lipoyl)lysine <=> [Dihydrolipoyllysine-residue (2-methylpropanoyl)transferase] S-(3-methylbutanoyl)dihydrolipoyllysine + Thiamin diphosphate (R07602, EC 1.2.4.4). Catalysed by 2-oxoisovalerate dehydrogenase E1 component subunit alpha: EJC50_14025; 2-oxoisovalerate dehydrogenase E1 component subunit beta: EJC50_14030.
* [Dihydrolipoyllysine-residue (2-methylpropanoyl)transferase] S-(3-methylbutanoyl)dihydrolipoyllysine <=> 3-Methylbutanoyl-CoA + Enzyme N6-(dihydrolipoyl)lysine. 3-Methylbutanoyl-CoA + Enzyme N6-(dihydrolipoyl)lysine <=> CoA + [Dihydrolipoyllysine-residue (2-methylpropanoyl)transferase] S-(3-methylbutanoyl)dihydrolipoyllysine (R04097, EC 2.3.1.168). Catalysed by 2-oxoisovalerate dehydrogenase E2 component (dihydrolipoyl transacylase): EJC50_14035.
* GDP-mannose <=> GDP-L-galactose (R00889, EC 5.1.3.18). Catalysed by GDP-D-mannose 3', 5'-epimerase: EJC50_01565.
* L-Galactose <=> L-Galactono-1,4-lactone. L-Galactose + NAD+ <=> L-Galactono-1,4-lactone + NADH + H+ (R07675, EC 1.1.1.122). Catalysed by D-threo-aldose 1-dehydrogenase: EJC50_26820.
* N-Acetyl-L-citrulline <=> L-Citrulline. N-Acetyl-L-citrulline + H2O <=> Acetate + L-Citrulline (R09107, EC 3.5.1.16). Catalysed by acetylornithine deacetylase: EJC50_16290.
* Anthraniloyl-CoA <=> 2-Methylquinolin-4-ol. Anthraniloyl-CoA + 2 Malonyl-CoA <=> 2-Methylquinolin-4-ol + 3 CO2 + 3 CoA (R12049, EC 2.3.1.-). Catalysed by acyl carrier protein: acpP (EJC50_14980).
* Indoleglycerol phosphate <=> Indole. Indoleglycerol phosphate <=> Indole + D-Glyceraldehyde 3-phosphate (R02340, EC 4.2.1.20). Catalysed by tryptophan synthase alpha chain: EJC50_14485; tryptophan synthase beta chain: trpB.
* 2,3,4,5-Tetrahydrodipicolinate <=> LL-2,6-Diaminoheptanedioate. LL-2,6-Diaminoheptanedioate + 2-Oxoglutarate <=> 2,3,4,5-Tetrahydrodipicolinate + L-Glutamate + H2O (R07613, EC 2.6.1.83). Catalysed by LL-diaminopimelate aminotransferase: EJC50_13450, EJC50_26420.
* Acetate <=> Acetyl-CoA. ATP + Acetate + CoA <=> AMP + Diphosphate + Acetyl-CoA (R00235, EC 6.2.1.1). Catalysed by acetyl-CoA synthetase: EJC50_17030, acsA (EJC50_22300).
* 5,10-Methylenetetrahydrofolate <=> 5-Methyltetrahydrofolate. 5-Methyltetrahydrofolate + NAD+ <=> 5,10-Methylenetetrahydrofolate + NADH + H+ (R07168, EC 1.5.1.54). Catalysed by methionine synthase / methylenetetrahydrofolate reductase (NADH): EJC50_22155.
* 2-Oxo-3-hydroxy-4-phosphobutanoate <=> O-Phospho-4-hydroxy-L-threonine. O-Phospho-4-hydroxy-L-threonine + 2-Oxoglutarate <=> 2-Oxo-3-hydroxy-4-phosphobutanoate + L-Glutamate (R05085, EC 2.6.1.52). Catalysed by phosphoserine aminotransferase: serC.
* D-Galactonate <=> 2-Dehydro-3-deoxy-D-galactonate. D-Galactonate <=> 2-Dehydro-3-deoxy-D-galactonate + H2O (R03033, EC 4.2.1.6). Catalysed by galactonate dehydratase: EJC50_08255, EJC50_26725.
* Thiamin monophosphate <=> Thiamine. Thiamin monophosphate + H2O <=> Thiamine + Orthophosphate (R02135, EC 3.1.3.1, 3.1.3.100). Catalysed by alkaline phosphatase: EJC50_09440; ribosome biogenesis GTPase / thiamine phosphate phosphatase: rsgA (EJC50_11090), rsgA (EJC50_22095).
* Thiamine <=> Thiamin diphosphate. ATP + Thiamine <=> AMP + Thiamin diphosphate (R00619, EC 2.7.6.2). Catalysed by thiamine pyrophosphokinase: EJC50_21435.
* 2-trans,6-trans-Farnesal <=> Farnesoic acid. 2-trans,6-trans-Farnesal + NAD+ + H2O <=> Farnesoic acid + NADH + H+ (R08146, EC 1.2.1.3). Catalysed by aldehyde dehydrogenase (NAD+): EJC50_17585.
* (S)-Malate <=> Glyoxylate. (S)-Malate + CoA <=> Acetyl-CoA + H2O + Glyoxylate (R00472, EC 2.3.3.9). Catalysed by malate synthase: EJC50_19180.
* L-Threonine <=> 2-Oxobutanoate. L-Threonine <=> 2-Oxobutanoate + Ammonia (R00996, EC 4.3.1.19). Catalysed by threonine dehydratase: ilvA.
* (Gal)1 (GlcNAc)2 (S)1 <=> (Gal)1 (GlcNAc)1 (S)1. G13074 + H2O <=> G01391 + N-Acetyl-D-glucosamine (R07809, EC 3.2.1.52). Catalysed by hexosaminidase: EJC50_27665.
* (Gal)1 (GlcNAc)2 (S)2 <=> (Gal)1 (GlcNAc)1 (S)1. G13073 + H2O <=> G01391 + N-Acetyl-D-glucosamine 6-sulfate (R07810, EC 3.2.1.52). Catalysed by hexosaminidase: EJC50_27665.
* S-Adenosyl-L-homocysteine <=> S-Ribosyl-L-homocysteine. S-Adenosyl-L-homocysteine + H2O <=> S-Ribosyl-L-homocysteine + Adenine (R00194, EC 3.2.2.9). Catalysed by adenosylhomocysteine nucleosidase: EJC50_22315.
* 7,8-Dihydroneopterin 3'-triphosphate <=> 6-Pyruvoyltetrahydropterin. 7,8-Dihydroneopterin 3'-triphosphate <=> 6-Pyruvoyltetrahydropterin + Triphosphate (R04286, EC 4.2.3.12). Catalysed by 6-pyruvoyltetrahydropterin/6-carboxytetrahydropterin synthase: queD.
* Ammonia <=> L-Glutamine. ATP + L-Glutamate + Ammonia <=> ADP + Orthophosphate + L-Glutamine (R00253, EC 6.3.1.2). Catalysed by glutamine synthetase: glnA (EJC50_11280), EJC50_20205, glnA (EJC50_21575).
* L-Arginine <=> L-Ornithine + Urea. L-Arginine + H2O <=> L-Ornithine + Urea (R00551, EC 3.5.3.1). Catalysed by arginase: rocF (EJC50_14920), rocF (EJC50_20840), rocF (EJC50_20850).
* Sedoheptulose 7-phosphate <=> D-glycero-beta-D-manno-Heptose 7-phosphate (R05645, EC 5.3.1.28). Catalysed by D-sedoheptulose 7-phosphate isomerase: EJC50_00640.
* Propanoyl-CoA <=> Propenoyl-CoA. Electron-transferring flavoprotein + Propanoyl-CoA <=> Reduced electron-transferring flavoprotein + Propenoyl-CoA (R04432, EC 1.3.8.1). Catalysed by butyryl-CoA dehydrogenase: EJC50_08495.
* 3-Oxopropanoate <=> Acetyl-CoA. 3-Oxopropanoate + CoA + NAD+ <=> Acetyl-CoA + CO2 + NADH + H+ (R00705, EC 1.2.1.18, 1.2.1.27). Catalysed by malonate-semialdehyde dehydrogenase (acetylating) / methylmalonate-semialdehyde dehydrogenase: EJC50_26085.
* 3-Oxopropanoate <=> Acetyl-CoA. 3-Oxopropanoate + CoA + NADP+ <=> Acetyl-CoA + CO2 + NADPH + H+ (R00706, EC 1.2.1.18). Catalysed by malonate-semialdehyde dehydrogenase (acetylating) / methylmalonate-semialdehyde dehydrogenase: EJC50_26085.
* O-Phospho-L-homoserine <=> L-Threonine. O-Phospho-L-homoserine + H2O <=> L-Threonine + Orthophosphate (R01466, EC 4.2.3.1). Catalysed by threonine synthase: thrC (EJC50_15705), EJC50_23265.
* L-Ribulose 5-phosphate <=> D-Xylulose 5-phosphate (R05850, EC 5.1.3.4). Catalysed by L-ribulose-5-phosphate 4-epimerase: araD (EJC50_25040).
* (GalNAc)2 (GlcA)1 (S)1 <=> DWA-2. G13043 + H2O <=> DWA-2 + N-Acetylgalactosamine (R07824, EC 3.2.1.35). Catalysed by hyaluronoglucosaminidase: EJC50_28950.
* 3-Aminopropanal <=> beta-Alanine. 3-Aminopropanal + NAD+ + H2O <=> beta-Alanine + NADH + H+ (R00904, EC 1.2.1.3). Catalysed by aldehyde dehydrogenase (NAD+): EJC50_17585.
* Decaprenol phosphate + UDP-N-acetyl-D-glucosamine <=> GlcNAc-pyrophosphoryldecaprenol. UDP-N-acetyl-D-glucosamine + Decaprenol phosphate <=> UMP + GlcNAc-pyrophosphoryldecaprenol (R12075, EC 2.7.8.35). Catalysed by UDP-GlcNAc:undecaprenyl-phosphate/decaprenyl-phosphate GlcNAc-1-phosphate transferase: EJC50_01810.
* 1D-myo-Inositol 3-phosphate <=> myo-Inositol. 1D-myo-Inositol 3-phosphate + H2O <=> myo-Inositol + Orthophosphate (R01187, EC 3.1.3.25). Catalysed by myo-inositol-1(or 4)-monophosphatase: EJC50_07325, EJC50_15900.
* 1-Acyl-sn-glycerol 3-phosphate <=> Phosphatidate. Phosphatidate + CoA <=> 1-Acyl-sn-glycerol 3-phosphate + Acyl-CoA (R02241, EC 2.3.1.51). Catalysed by 1-acyl-sn-glycerol-3-phosphate acyltransferase: EJC50_14315.
* 2,5-Dioxopentanoate <=> 2-Oxoglutarate. 2,5-Dioxopentanoate + NADP+ + H2O <=> 2-Oxoglutarate + NADPH + H+ (R00264, EC 1.2.1.3). Catalysed by aldehyde dehydrogenase (NAD+): EJC50_17585.
* Sedoheptulose 7-phosphate <=> D-glycero-alpha-D-manno-Heptose 7-phosphate (R09769, EC 5.3.1.28). Catalysed by D-sedoheptulose 7-phosphate isomerase: EJC50_00640.
* Prephenate <=> 3-(4-Hydroxyphenyl)pyruvate. Prephenate + NAD+ <=> 3-(4-Hydroxyphenyl)pyruvate + CO2 + NADH + H+ (R01728, EC 1.3.1.12). Catalysed by prephenate dehydrogenase: EJC50_14495.
* alpha-D-Glucose 6-phosphate <=> D-Glucose 1-phosphate. D-Glucose 1-phosphate <=> alpha-D-Glucose 6-phosphate (R00959, EC 5.4.2.2). Catalysed by phosphoglucomutase: EJC50_01825.
* L-Arogenate <=> L-Phenylalanine. L-Arogenate <=> L-Phenylalanine + H2O + CO2 (R00691, EC 4.2.1.51). Catalysed by prephenate dehydratase: pheA.
* L-Glutamate 5-semialdehyde <=> L-Glutamate. L-Glutamate 5-semialdehyde + NADP+ + H2O <=> L-Glutamate + NADPH + H+ (R13148, EC 1.2.1.88). Catalysed by 1-pyrroline-5-carboxylate dehydrogenase: pruA (EJC50_20825).
* Hexadecanoic acid <=> Palmitoyl-CoA. ATP + Hexadecanoic acid + CoA <=> AMP + Palmitoyl-CoA + Diphosphate (R01280, EC 6.2.1.3). Catalysed by long-chain-fatty-acid---CoA ligase: EJC50_07075.
* Ubiquinone + NADH + H+ => Ubiquinol + NAD+. Ubiquinone + NADH + H+ + 4 H+ <=> Ubiquinol + NAD+ + 4 H+ (R11945, EC 7.1.1.2). Catalysed by NADH-quinone oxidoreductase subunit H: nuoH (EJC50_01925); NADH-quinone oxidoreductase subunit I: nuoI (EJC50_01920); NADH-quinone oxidoreductase subunit J: EJC50_01915; NADH-quinone oxidoreductase subunit K: nuoK (EJC50_01910); NADH-quinone oxidoreductase subunit L: EJC50_01905; NADH-quinone oxidoreductase subunit N: EJC50_01895.
* D-Ribose 5-phosphate <=> 5-Phospho-alpha-D-ribose 1-diphosphate. ATP + D-Ribose 5-phosphate <=> AMP + 5-Phospho-alpha-D-ribose 1-diphosphate (R01049, EC 2.7.6.1). Catalysed by ribose-phosphate pyrophosphokinase: EJC50_05270, EJC50_25205.
* D-Ribose 5-phosphate + D-Glyceraldehyde 3-phosphate + L-Glutamine <=> Pyridoxal phosphate. D-Ribose 5-phosphate + D-Glyceraldehyde 3-phosphate + L-Glutamine <=> Pyridoxal phosphate + L-Glutamate + 3 H2O + Orthophosphate (R10089, EC 4.3.3.6). Catalysed by pyridoxal 5'-phosphate synthase pdxS subunit: pdxS (EJC50_04140); pyridoxal 5'-phosphate synthase pdxT subunit: pdxT (EJC50_04145).
* 2-Oxoadipate <=> Glutaryl-CoA. 2-Oxoadipate + CoA + NAD+ <=> Glutaryl-CoA + CO2 + NADH + H+ (R01933, EC 1.2.1.-). Catalysed by dihydrolipoyl dehydrogenase: lpdA; 2-oxoglutarate dehydrogenase E2 component (dihydrolipoamide succinyltransferase): odhB.
* 4,4'-Diaponeurosporenic acid <=> Glucosyl-4,4'-diaponeurosporenoate (R07655, EC 2.4.1.-). Catalysed by 4,4'-diaponeurosporenoate glycosyltransferase: EJC50_05550.
* Malonyl-[acyl-carrier protein] + Hexadecanoyl-[acp] <=> 3-Oxostearoyl-[acp]. Hexadecanoyl-[acp] + Malonyl-[acyl-carrier protein] <=> 3-Oxostearoyl-[acp] + Acyl-carrier protein + CO2 (R07762, EC 2.3.1.179). Catalysed by 3-oxoacyl-[acyl-carrier-protein] synthase II: fabF.
* 3-Oxostearoyl-[acp] <=> (3R)-3-Hydroxyoctadecanoyl-[acyl-carrier protein]. 3-Oxostearoyl-[acp] + NADPH + H+ <=> (3R)-3-Hydroxyoctadecanoyl-[acyl-carrier protein] + NADP+ (R07763, EC 1.1.1.100). Catalysed by 3-oxoacyl-[acyl-carrier protein] reductase: EJC50_10890, EJC50_12390, fabG, EJC50_15485, EJC50_17900, EJC50_17950, EJC50_19245, EJC50_24775.
* (3R)-3-Hydroxyoctadecanoyl-[acyl-carrier protein] <=> (2E)-Octadecenoyl-[acp]. (3R)-3-Hydroxyoctadecanoyl-[acyl-carrier protein] <=> (2E)-Octadecenoyl-[acp] + H2O (R07764, EC 2.3.1.-, 4.2.1.-). Catalysed by 3-hydroxyacyl-[acyl-carrier-protein] dehydratase: fabZ.
* (2E)-Octadecenoyl-[acp] <=> Octadecanoyl-[acyl-carrier protein]. (2E)-Octadecenoyl-[acp] + NADH + H+ <=> Octadecanoyl-[acyl-carrier protein] + NAD+ (R07765, EC 1.3.1.9). Catalysed by enoyl-[acyl-carrier protein] reductase I: fabI.
* Octanoic acid <=> [Lipoyl-carrier protein E2]-N6-octanoyl-L-lysine. ATP + Octanoic acid + Lipoyl-carrier protein E2 <=> [Lipoyl-carrier protein E2]-N6-octanoyl-L-lysine + AMP + Diphosphate (R12429, EC 6.3.1.20). Catalysed by lipoate---protein ligase: EJC50_09275.
* CoA <=> Acyl-carrier protein. CoA + Apo-[acyl-carrier protein] <=> Adenosine 3',5'-bisphosphate + Acyl-carrier protein (R01625, EC 2.7.8.7). Catalysed by holo-[acyl-carrier protein] synthase: acpS (EJC50_09760).
* Butanoyl-CoA <=> Acetoacetyl-CoA. Butanoyl-CoA + Acetoacetate <=> Butanoic acid + Acetoacetyl-CoA (R01365, EC 2.8.3.9). Catalysed by acetate CoA/acetoacetate CoA-transferase alpha subunit: EJC50_16280; acetate CoA/acetoacetate CoA-transferase beta subunit: EJC50_16285.
* Acetoacetyl-CoA <=> Acetoacetate. Acetoacetyl-CoA + Acetate <=> Acetoacetate + Acetyl-CoA (R01359, EC 2.8.3.8). Catalysed by acetate CoA/acetoacetate CoA-transferase alpha subunit: EJC50_16280; acetate CoA/acetoacetate CoA-transferase beta subunit: EJC50_16285.
* Acetoacetyl-CoA <=> (S)-3-Hydroxybutanoyl-CoA. (S)-3-Hydroxybutanoyl-CoA + NADP+ <=> Acetoacetyl-CoA + NADPH + H+ (R01976, EC 1.1.1.157). Catalysed by 3-hydroxybutyryl-CoA dehydrogenase: EJC50_08505, EJC50_14695.
* Crotonoyl-CoA <=> Butanoyl-CoA. Butanoyl-CoA + NAD+ <=> Crotonoyl-CoA + NADH + H+ (R01171, EC 1.3.1.44). Catalysed by enoyl-[acyl-carrier protein] reductase / trans-2-enoyl-CoA reductase (NAD+): EJC50_24280.
* 3-Oxopropanoate <=> beta-Alanine. beta-Alanine + 2-Oxoglutarate <=> 3-Oxopropanoate + L-Glutamate (R00908, EC 2.6.1.19). Catalysed by 4-aminobutyrate aminotransferase: EJC50_18765.
* Propanoyl-CoA <=> Propanoyl phosphate. Propanoyl-CoA + Orthophosphate <=> Propanoyl phosphate + CoA (R00921, EC 2.3.1.8). Catalysed by putative phosphotransacetylase: pduL.
* Propanoyl-CoA <=> 2-Methylacetoacetyl-CoA. Propanoyl-CoA + Acetyl-CoA <=> CoA + 2-Methylacetoacetyl-CoA (R00927, EC 2.3.1.16). Catalysed by acetyl-CoA acyltransferase: EJC50_07065.
* Propanoyl-CoA <=> Enzyme N6-(S-propyldihydrolipoyl)lysine. Propanoyl-CoA + Enzyme N6-(dihydrolipoyl)lysine <=> CoA + Enzyme N6-(S-propyldihydrolipoyl)lysine (R10998, EC 2.3.1.168). Catalysed by 2-oxoisovalerate dehydrogenase E2 component (dihydrolipoyl transacylase): EJC50_14035.
* L-Glutamate <=> L-Glutamine. L-Glutamine + H2O <=> L-Glutamate + Ammonia (R00256, EC 3.5.1.2, 6.3.5.5). Catalysed by glutaminase: glsA (EJC50_25960); carbamoyl-phosphate synthase large subunit: EJC50_01555, EJC50_13475; carbamoyl-phosphate synthase small subunit: EJC50_13470; phosphoribosylformylglycinamidine synthase subunit PurQ / glutaminase: purQ.
* 2-Oxoglutaramate <=> 2-Oxoglutarate. 2-Oxoglutaramate + H2O <=> 2-Oxoglutarate + Ammonia (R00269, EC 3.5.1.3). Catalysed by omega-amidase: EJC50_21995.
* L-Glutamate <=> D-Glutamate (R00260, EC 5.1.1.3). Catalysed by glutamate racemase: murI (EJC50_04435), racE (EJC50_23640).
* 2-Oxoglutarate <=> L-Glutamate. 2 L-Glutamate + NADP+ <=> L-Glutamine + 2-Oxoglutarate + NADPH + H+ (R00114, EC 1.4.1.13). Catalysed by glutamate synthase (NADPH) large chain: EJC50_10325; glutamate synthase (NADPH) small chain: EJC50_21380.
* L-Glutamate <=> (S)-1-Pyrroline-5-carboxylate. (S)-1-Pyrroline-5-carboxylate + NAD+ + 2 H2O <=> L-Glutamate + NADH + H+ (R00707, EC 1.2.1.88). Catalysed by 1-pyrroline-5-carboxylate dehydrogenase: pruA.
* 2-Oxoglutarate <=> L-Glutamate. L-Glutamate + NAD+ + H2O <=> 2-Oxoglutarate + Ammonia + NADH + H+ (R00243, EC 1.4.1.2). Catalysed by glutamate dehydrogenase: EJC50_14290, EJC50_20820.
* L-erythro-4-Hydroxyglutamate <=> L-1-Pyrroline-3-hydroxy-5-carboxylate. L-1-Pyrroline-3-hydroxy-5-carboxylate + NAD+ + 2 H2O <=> L-erythro-4-Hydroxyglutamate + NADH + H+ (R04444, EC 1.2.1.88). Catalysed by 1-pyrroline-5-carboxylate dehydrogenase: pruA.
* L-erythro-4-Hydroxyglutamate <=> L-1-Pyrroline-3-hydroxy-5-carboxylate. L-1-Pyrroline-3-hydroxy-5-carboxylate + NADP+ + 2 H2O <=> L-erythro-4-Hydroxyglutamate + NADPH + H+ (R04445, EC 1.2.1.88). Catalysed by 1-pyrroline-5-carboxylate dehydrogenase: pruA.
* L-erythro-4-Hydroxyglutamate <=> L-4-Hydroxyglutamate semialdehyde. L-erythro-4-Hydroxyglutamate + NADH + H+ <=> L-4-Hydroxyglutamate semialdehyde + NAD+ + H2O (R05051, EC 1.2.1.88). Catalysed by 1-pyrroline-5-carboxylate dehydrogenase: pruA.
* Glyoxylate <=> Glycolate. Glycolate + Acceptor <=> Glyoxylate + Reduced acceptor (R00476, EC 1.1.99.14). Catalysed by glycolate dehydrogenase FAD-linked subunit: glcD; glycolate dehydrogenase iron-sulfur subunit: EJC50_08910.
* Hydroxypyruvate <=> 2-Hydroxy-3-oxopropanoate (R01394, EC 5.3.1.22). Catalysed by hydroxypyruvate isomerase: EJC50_00220, EJC50_20310.
* Glycine <=> L-2-Amino-3-oxobutanoic acid. Acetyl-CoA + Glycine <=> CoA + L-2-Amino-3-oxobutanoic acid (R00371, EC 2.3.1.29). Catalysed by glycine C-acetyltransferase: EJC50_08370.
* L-Aspartate <=> D-Aspartate (R00491, EC 5.1.1.13). Catalysed by aspartate racemase: EJC50_04220.
* Acetate <=> Acetyl adenylate. ATP + Acetate <=> Diphosphate + Acetyl adenylate (R00316, EC 6.2.1.1). Catalysed by acetyl-CoA synthetase: EJC50_17030, acsA.
* Acetyl adenylate <=> Acetyl-CoA. Acetyl adenylate + CoA <=> AMP + Acetyl-CoA (R00236, EC 6.2.1.1). Catalysed by acetyl-CoA synthetase: EJC50_17030, acsA.
* Acetaldehyde <=> Acetate. Acetaldehyde + NAD+ + H2O <=> Acetate + NADH + H+ (R00710, EC 1.2.1.3). Catalysed by aldehyde dehydrogenase (NAD+): EJC50_17585.
* Acetaldehyde <=> Phosphonoacetaldehyde. Phosphonoacetaldehyde + H2O <=> Acetaldehyde + Orthophosphate (R00747, EC 3.11.1.1). Catalysed by phosphonoacetaldehyde hydrolase: EJC50_24875.
* alpha-D-Ribose 1,2-cyclic phosphate 5-phosphate <=> D-Ribose 1,5-bisphosphate. alpha-D-Ribose 1,2-cyclic phosphate 5-phosphate + H2O <=> D-Ribose 1,5-bisphosphate (R10205, EC 3.1.4.55). Catalysed by phosphoribosyl 1,2-cyclic phosphate phosphodiesterase: EJC50_21445, EJC50_26855.
* Pyruvate <=> Acetyl-CoA. Pyruvate + CoA + NAD+ <=> Acetyl-CoA + CO2 + NADH + H+ (R00209, EC 1.2.1.104). Catalysed by pyruvate dehydrogenase E1 component subunit beta: EJC50_21410; dihydrolipoyl dehydrogenase: lpdA; pyruvate dehydrogenase E2 component (dihydrolipoyllysine-residue acetyltransferase): EJC50_21405.
* Pyruvate <=> L-Cysteine. L-Cysteine + H2O <=> Hydrogen sulfide + Pyruvate + Ammonia (R00782, EC 4.4.1.13). Catalysed by cysteine-S-conjugate beta-lyase: EJC50_11185; cysteine-S-conjugate beta-lyase: EJC50_17000, EJC50_21095.
* L-Cystine <=> Thiocysteine. L-Cystine + H2O <=> Pyruvate + Ammonia + Thiocysteine (R02408, EC 4.4.1.13). Catalysed by cysteine-S-conjugate beta-lyase: EJC50_11185; cysteine-S-conjugate beta-lyase: EJC50_17000, EJC50_21095.
